One subsystem of SRR9220662.asm1 (Gibbons-Lab/2021_microbiome_course_data), a genome-scale metabolic model of an organism or community that the file does not name: 32 reactions and 60 genes.
The model file names no subsystems; reactions are grouped by the subsystem or pathway that their identifiers have in BiGG, VMH, KEGG or MetaCyc, so a group may be only a fragment of its pathway.

- H2O + Salicin 6-phosphate <=> 2-(Hydroxymethyl)phenol + D-Glucose 6-phosphate in the cytosol. 6-phospho-beta-glucosidase (EC 3.2.1.86), encoded by k141_118_84.
- D-Glucose 6-phosphate + H2O => D-Glucose + Phosphate in the cytosol. Glucose-6-phosphate phosphatase (EC 3.1.3.58, 3.1.3.9), encoded by k141_131_23 or k141_171_126 or k141_189_21.
- Alpha D-glucose <=> D-Glucose in the cytosol. GalMr_2, no gene assigned.
- ATP + D-Glucose => ADP + D-Glucose 6-phosphate + H+ in the cytosol. Hexokinase (D-glucose:ATP) (EC 2.7.1.1, 2.7.1.2), encoded by k141_171_45 or k141_178_199 or k141_34_24.
- D-Glucose 6-phosphate <=> D-Fructose 6-phosphate in the cytosol. Glucose-6-phosphate isomerase (EC 5.3.1.9), encoded by k141_185_173 or k141_73_316.
- D-Fructose 6-phosphate <=> Dihydroxyacetone + Glyceraldehyde 3-phosphate in the cytosol. Fructose 6-phosphate aldolase (EC 4.1.2), encoded by k141_125_117 or k141_189_24.
- D-Fructose 1,6-bisphosphate <=> Dihydroxyacetone phosphate + Glyceraldehyde 3-phosphate in the cytosol. Fructose-bisphosphate aldolase (EC 4.1.2.13), encoded by k141_118_58 or k141_178_124 or k141_182_156 or k141_182_157 or k141_197_161.
- Dihydroxyacetone phosphate <=> Glyceraldehyde 3-phosphate in the cytosol. Triose-phosphate isomerase (EC 5.3.1.1), encoded by k141_118_57 or k141_125_86.
- Glyceraldehyde 3-phosphate + NAD+ + Phosphate <=> 3-Phospho-D-glyceroyl phosphate + H+ + NADH in the cytosol. Glyceraldehyde-3-phosphate dehydrogenase (EC 1.2.1.12, 1.2.1.59), encoded by k141_118_56 or k141_197_167 or k141_43_107.
- 3-Phospho-D-glyceroyl phosphate + H+ + NADPH => Glyceraldehyde 3-phosphate + NADP+ + Phosphate in the cytosol. Glyceraldehyde-3-phosphate dehydrogenase (NAD(P)+) (phosphorylating) (EC 1.2.1.13, 1.2.1.59), encoded by k141_118_56 or k141_43_107.
- Glyceraldehyde 3-phosphate + H2O + NADP+ => 3-Phospho-D-glycerate + 2 H+ + NADPH in the cytosol. GD3P2, encoded by k141_145_54.
- 3-Phospho-D-glycerate + ATP <=> 3-Phospho-D-glyceroyl phosphate + ADP in the cytosol. Phosphoglycerate kinase (EC 2.7.2.3), encoded by k141_118_57.
- D-Glycerate 2-phosphate <=> 3-Phospho-D-glycerate in the cytosol. Phosphoglycerate mutase (EC 5.4.2.1, 5.4.2.11, 5.4.2.12), encoded by k141_52_51 or k141_73_203 or k141_94_42.
- Beta D glucose 6 phosphate <=> D-Fructose 6-phosphate in the cytosol. Glucose 6 phosphate isomerase (EC 5.3.1.9), encoded by k141_185_173.
- ATP + D-Fructose 6-phosphate => ADP + D-Fructose 1,6-bisphosphate + H+ in the cytosol. Phosphofructokinase (EC 2.7.1.11), encoded by k141_125_83 or k141_197_112 or (k141_125_83 and k141_197_112).
- D-Fructose 1,6-bisphosphate + H2O => D-Fructose 6-phosphate + Phosphate in the cytosol. Fructose-bisphosphatase (EC 3.1.3.11), encoded by k141_118_48 or k141_125_92 or k141_192_45 or k141_30_12 or k141_30_25 or k141_4_33.
- Alpha-D-glucose 6 phosphate <=> D-Fructose 6-phosphate in the cytosol. Glucose-6-phosphateisomerase,glycosome, encoded by k141_185_173.
- Ethanol + NADP+ <=> Acetaldehyde + H+ + NADPH in the cytosol. Alcohol dehydrogenase (ethanol, NADP) (EC 1.1.1.1, 1.1.1.184, 1.1.1.2, 1.1.1.21, 1.1.1.71), encoded by k141_178_7 or k141_192_33 or k141_32_16 or k141_64_46.
- D-Glycerate 2-phosphate <=> H2O + Phosphoenolpyruvate in the cytosol. Enolase (EC 4.2.1.11), encoded by k141_118_217.
- ADP + H+ + Phosphoenolpyruvate => ATP + Pyruvate in the cytosol. Pyruvate kinase (EC 2.7.1.40), encoded by k141_153_1 or k141_197_247 or k141_197_65.
- L-Lactate + NAD+ <=> H+ + NADH + Pyruvate in the cytosol. L-lactate dehydrogenase (EC 1.1.1.27), encoded by k141_178_213 or k141_28_60.
- CoA + NAD+ + Pyruvate => Acetyl-CoA + CO2 + NADH in the cytosol. Pyruvate dehydrogenase (EC 1.2.1.51, 1.2.4.1, 1.8.1.4, 2.3.1.12), encoded by k141_73_85 or (k141_64_22 and k141_73_86) or (k141_73_85 and k141_73_86) or (k141_73_87 and k141_95_126) or (k141_64_22 and k141_73_87 and k141_95_126) or (k141_73_85 and k141_73_86 and k141_73_87).
- CoA + 2 Oxidized ferredoxin + Pyruvate => Acetyl-CoA + CO2 + 2 Reduced ferredoxin + H+ in the cytosol. Pyruvate-ferredoxin oxidoreductase (EC 1.2.7.1, 1.2.7.11), encoded by k141_43_86.
- ATP + H2O + Pyruvate => AMP + 2 H+ + Phosphoenolpyruvate + Phosphate in the cytosol. Phosphoenolpyruvate synthase (EC 2.7.9.2), encoded by k141_197_92.
- D-Glucose 1-phosphate + H2O => D-Glucose + Phosphate in the cytosol. Glucose-1-phosphatase (EC 3.1.3.10), encoded by k141_125_14 or k141_171_126 or k141_4_33.
- D-Glucose 1-phosphate + H2O => D-Glucose + Phosphate in the periplasm. Glucose-1-phosphatase (EC 3.1.3.10), encoded by k141_187_74 or k141_64_96.
- Dihydrolipolprotein H2S2X + NAD+ => H+ + Lipoylprotein S2X + NADH in the cytosol. Glycine-cleavage complex (EC 1.8.1.4), encoded by k141_64_22 or k141_73_85 or (k141_64_22 and k141_73_85) or (k141_118_82 and k141_118_83 and k141_73_85).
- ATP + D-Glucose 1-phosphate + H+ => ADPglucose + Diphosphate in the cytosol. Glucose-1-phosphate adenylyltransferase (EC 2.7.7.27), encoded by k141_47_1 or k141_59_121.
- ATP + Alpha D-glucose => ADP + Alpha-D-glucose 6 phosphate + H+ in the cytosol. Glucokinase/hexokinase (glc-A), encoded by k141_34_24.
- GTP + Oxaloacetate => CO2 + GDP + Phosphoenolpyruvate in the cytosol. Phosphoenolpyruvate carboxykinase (GTP) (EC 4.1.1.32), encoded by k141_59_154.
- Glycogen C6H10O5 => Branching glycogen in the cytosol. 1,4-alpha-glucan branching enzyme (glycogen -> bglycogen) (EC 2.4.1.18), encoded by k141_59_119.
- Branching glycogen => Glycogen C6H10O5 in the cytosol. Glycogen debranching enzyme (bglycogen -> glycogen) (EC 2.4.1.18), encoded by k141_59_120.

Subsystem: Glycolysis / Gluconeogenesis